28129.60 (emmamglass/Bacterial_Pathogens_GENRE_Database): Pyruvate metabolism
Organism: Prevotella denticola
9 reactions and 10 genes.
The model file names no subsystems; reactions are grouped by the subsystem or pathway that their identifiers have in BiGG, VMH, KEGG or MetaCyc, so a group may be only a fragment of its pathway.
Identifiers like pdn:HMPREF9137_0471 are KEGG genes, often of other species, which seem to stand in for this genome's matching genes.

- Acetate + ATP => Acetyl adenylate + PPi in the cytosol. ATP:acetate adenylyltransferase (EC 6.2.1.1), encoded by pdn:HMPREF9137_0471 or rch:RUM_09930.
- CoA + Acetyl adenylate <=> AMP + Acetyl-CoA + H+ in the cytosol. Acetyl Adenylate:Coa Acetyltransferase (EC 6.2.1.1), encoded by pdn:HMPREF9137_0471 or rch:RUM_09930.
- CoA + Pyruvate <=> Acetyl-CoA + Formate in the cytosol. Pyruvate Formate Lyase (EC 2.3.1.54), encoded by pdn:HMPREF9137_1860.
- L-Malate + NADP <=> NADPH + CO2 + Pyruvate in the cytosol. Malate Dehydrogenase (Oxaloacetate Decarboxylating) (Nadp+) (EC 1.1.1.40), encoded by pdn:HMPREF9137_0167.
- H2O + ATP + Pyruvate => Phosphate + AMP + Phosphoenolpyruvate + 3 H+ in the cytosol. ATP:pyruvate, water phosphotransferase (EC 2.7.9.2), encoded by tmt:Tmath_0195.
- NTP + Pyruvate <=> NDP + Phosphoenolpyruvate + H+ in the cytosol. NTP:pyruvate O2-phosphotransferase (EC 2.7.1.40), encoded by pdn:HMPREF9137_0096.
- D-Lactate + NAD <=> NADH + Pyruvate + H+ in the cytosol. D-Lactate Dehydrogenase (EC 1.1.1.28), encoded by pdn:HMPREF9137_1541.
- ATP + Phosphate + Pyruvate => PPi + AMP + Phosphoenolpyruvate + 2 H+ in the cytosol. Ppdk (EC 2.7.9.1), encoded by pdn:HMPREF9137_2300.
- (R)-S-Lactoylglutathione + H2O <=> GSH + H+ + D-Lactate in the cytosol. Glyoxalase Ii (EC 3.1.2.6), encoded by afl:Aflv_0284 or pdn:HMPREF9137_2380.

Genes: tmt:Tmath_0195, pdn:HMPREF9137_0471, rch:RUM_09930, pdn:HMPREF9137_0096, pdn:HMPREF9137_1541, pdn:HMPREF9137_0167, pdn:HMPREF9137_1860, afl:Aflv_0284, pdn:HMPREF9137_2380, pdn:HMPREF9137_2300